Terpenoid backbone biosynthesis in Streptococcus salivarius
Subsystem of 1304.0 (lanl/friendlyNets), a genome-scale metabolic model of Streptococcus salivarius. It holds 13 reactions and 6 genes.
The model file names no subsystems; reactions are grouped by the subsystem or pathway that their identifiers have in BiGG, VMH, KEGG or MetaCyc, so a group may be only a fragment of its pathway.

- 2 NADPH + 2 H+ + HMG-CoA -> Mevalonic acid + 2 NADP + CoA in the cytosol. (R)-Mevalonate:NADP+ oxidoreductase (CoA acylating) (EC 1.1.1.34), encoded by WP_081094127.1.
- ATP + Mevalonic acid -> 5-phosphomevalonate + ADP + H+ in the cytosol. ATP:(R)-mevalonate 5-phosphotransferase (EC 2.7.1.36), encoded by WP_022496401.1.
- ATP + H+ + 5-phosphomevalonate -> ADP + 5-diphosphomevalonate in the cytosol. ATP:(R)-5-phosphomevalonate phosphotransferase (EC 2.7.4.2), encoded by WP_037610840.1.
- 5-diphosphomevalonate + ATP -> ADP + Phosphate + CO2 + Isopentenyldiphosphate in the cytosol. ATP:(R)-5-diphosphomevalonate carboxy-lyase (adding ATP; isopentenyl-diphosphate-forming) (EC 4.1.1.33), encoded by WP_037610842.1.
- Isopentenyldiphosphate <-> DMAPP in the cytosol. Isopentenyl-diphosphate delta3-delta2-isomerase (EC 5.3.3.2), encoded by WP_037610838.1.
- Isopentenyldiphosphate + DMAPP -> PPi + H+ + Geranyldiphosphate in the cytosol. Dimethylallyl-diphosphate:isopentenyl-diphosphate (EC 2.5.1.1), no gene assigned.
- Geranyldiphosphate + Isopentenyldiphosphate -> PPi + H+ + Farnesyldiphosphate in the cytosol. Geranyl-diphosphate:isopentenyl-diphosphate geranyltrans-transferase (EC 2.5.1.10), encoded by WP_037601093.1.
- 4 Isopentenyldiphosphate + Farnesyldiphosphate -> 4 PPi + 4 H+ + all-trans-Heptaprenyl diphosphate in the cytosol. (2E,6E)-farnesyl-diphosphate:isopentenyl-diphosphate farnesyltranstransferase (adding 4 isopentenyl units) (EC 2.5.1.30), no gene assigned.
- 7 Isopentenyldiphosphate + trans,trans,cis-Geranylgeranyl diphosphate -> 7 PPi + 7 H+ + Bactoprenyl diphosphate in the cytosol. (2E,6E)-farnesyl-diphosphate:isopentenyl-diphosphate cistransferase (adding 8 isopentenyl units) (EC 2.5.1.31), no gene assigned.
- ATP + 5-phosphomevalonate -> Isopentenyl phosphate + ADP + Phosphate + CO2 in the cytosol. rxn40324_c0 (EC 4.1.1.99), no gene assigned.
- ATP + H+ + Isopentenyl phosphate -> ADP + Isopentenyldiphosphate in the cytosol. isopentenyl phosphate kinase (EC 2.7.4.-, 2.7.4.26), no gene assigned.
- Protein C-terminal S-farnesyl-L-cysteine methyl ester + S-Adenosyl-homocysteine -> Protein C-terminal S-farnesyl-L-cysteine + S-Adenosyl-L-methionine in the cytosol. S-Adenosyl-L-methionine:protein-C-terminal-S-farnesyl-L-cysteine O-methyltransferase (EC 2.1.1.100), no gene assigned.
- H+ + Methanol + Protein C-terminal S-farnesyl-L-cysteine -> H2O + Protein C-terminal S-farnesyl-L-cysteine methyl ester in the cytosol. prenylcycteine methylesterase (EC 3.1.1.-), no gene assigned.

Genes: WP_037610838.1, WP_081094127.1, WP_037610842.1, WP_022496401.1, WP_037610840.1, WP_037601093.1